bin46.fa_assembly.RAST.mdl (vicru93/Community-scale-metabolic-modelling-in-AD): Glycerophospholipid metabolism
Organism: an organism or community that the file does not name
82 reactions and 18 genes.
The model file names no subsystems; reactions are grouped by the subsystem or pathway that their identifiers have in BiGG, VMH, KEGG or MetaCyc, so a group may be only a fragment of its pathway.

1. Lysophospholipase L1 (2-acylglycerophosphoethanolamine, n-C16:1) (periplasm), EC 3.1.1.5
   H2O + 1-Acyl-sn-glycero-3-phosphoethanolamine hexadec-9-enoyl ⇌ H+ + Glycerophosphoethanolamine + hexadecenoate  (cytosol)
   Genes: bin46.fa_assembly.RAST.CDS.1703
   MetaNetX MNXR142314

2. Lysophospholipase L2 (2-acylglycerophosphoethanolamine, n-C12:0), EC 3.1.1.5
   H2O + 2-Acyl-sn-glycero-3-phosphoethanolamine dodecanoyl ⇌ H+ + Glycerophosphoethanolamine + ddca  (cytosol)
   Genes: bin46.fa_assembly.RAST.CDS.1703
   MetaNetX MNXR142324

3. Lysophospholipase L1 (2-acylglycerophosphoethanolamine, n-C18:1) (periplasm), EC 3.1.1.5
   H2O + L-2-Lysophosphatidylethanolamine ⇌ H+ + Glycerophosphoethanolamine + octadecenoate  (cytosol)
   Genes: bin46.fa_assembly.RAST.CDS.1703
   MetaNetX MNXR142316

4. Lysophospholipase L2 (2-acylglycerophosphoethanolamine, n-C16:0), EC 3.1.1.5
   H2O + 2-Acyl-sn-glycero-3-phosphoethanolamine (n-C16:0) ⇌ H+ + Palmitate + Glycerophosphoethanolamine  (cytosol)
   Genes: bin46.fa_assembly.RAST.CDS.1703
   MetaNetX MNXR142327

5. Lysophospholipase L1 (2-acylglycerophosphotidate, n-C16:0) (periplasm), EC 3.1.1.5
   H2O + 1-hexadecanoyl-sn-glycerol 3-phosphate ⇌ 2 H+ + Glycerol-3-phosphate + Palmitate  (cytosol)
   Genes: bin46.fa_assembly.RAST.CDS.1703
   MetaNetX MNXR101144

6. Lysophospholipase L2 (2-acylglycerophosphotidate, n-C12:0), EC 3.1.1.5
   H2O + 2-dodecanoyl-sn-glycerol 3-phosphate ⇌ 2 H+ + Glycerol-3-phosphate + ddca  (cytosol)
   Genes: bin46.fa_assembly.RAST.CDS.1703
   MetaNetX MNXR135861

7. Lysophospholipase L1 (2-acylglycerophosphotidate, n-C12:0) (periplasm), EC 3.1.1.5
   H2O + 1-dodecanoyl-sn-glycerol 3-phosphate ⇌ H+ + Glycerol-3-phosphate + ddca  (cytosol)
   Genes: bin46.fa_assembly.RAST.CDS.1703
   MetaNetX MNXR135842

8. Lysophospholipase L2 (2-acylglycerophosphotidate, n-C18:1), EC 3.1.1.5
   H2O + 2-octadec-11-enoyl-sn-glycerol 3-phosphate ⇌ 2 H+ + Glycerol-3-phosphate + octadecenoate  (cytosol)
   Genes: bin46.fa_assembly.RAST.CDS.1703
   MetaNetX MNXR135865

9. Lysophospholipase L1 (2-acylglycerophosphotidate, n-C18:1) (periplasm), EC 3.1.1.5
   H2O + 1-octadec-11-enoyl-sn-glycerol 3-phosphate ⇌ 2 H+ + Glycerol-3-phosphate + octadecenoate  (cytosol)
   Genes: bin46.fa_assembly.RAST.CDS.1703
   MetaNetX MNXR135846

10. Lysophospholipase L2 (2-acylglycerophosphotidate, n-C18:0), EC 3.1.1.5
   H2O + 2-octadecanoyl-sn-glycerol 3-phosphate ⇌ 2 H+ + Glycerol-3-phosphate + ocdca  (cytosol)
   Genes: bin46.fa_assembly.RAST.CDS.1703
   MetaNetX MNXR101167

11. Lysophospholipase L1 (2-acylglycerophosphotidate, n-C18:0) (periplasm), EC 3.1.1.5
   H2O + 1-octadecanoyl-sn-glycerol 3-phosphate ⇌ H+ + Glycerol-3-phosphate + ocdca  (cytosol)
   Genes: bin46.fa_assembly.RAST.CDS.1703
   MetaNetX MNXR101146

12. Lysophospholipase L2 (2-acylglycerophosphotidate, n-C16:1), EC 3.1.1.5
   H2O + 2-hexadec-9-enoyl-sn-glycerol 3-phosphate ⇌ 2 H+ + Glycerol-3-phosphate + hexadecenoate  (cytosol)
   Genes: bin46.fa_assembly.RAST.CDS.1703
   MetaNetX MNXR135864

13. glycerol-3-phosphate acyltransferase (C12:0), EC 2.3.1.15
   Glycerol-3-phosphate + Dodecanoyl-ACP → ACP + 1-dodecanoyl-sn-glycerol 3-phosphate  (cytosol)
   Genes: bin46.fa_assembly.RAST.CDS.1419_mRNA and bin46.fa_assembly.RAST.CDS.1419
   MetaNetX MNXR135825

14. 1-tetradecanoyl-sn-glycerol 3-phosphate O-acyltransferase (n-C12:0), EC 2.3.1.51
   H+ + Dodecanoyl-ACP + 1-dodecanoyl-sn-glycerol 3-phosphate → ACP + 1,2-didodecanoyl-sn-glycerol 3-phosphate  (cytosol)
   Genes: bin46.fa_assembly.RAST.CDS.1112
   MetaNetX MNXR135724

15. CDP-diacylglycerol synthetase (n-C12:0), EC 2.7.7.41
   CTP + 1,2-didodecanoyl-sn-glycerol 3-phosphate → PPi + H+ + CDP-1,2-didodecanoylglycerol  (cytosol)
   Genes: bin46.fa_assembly.RAST.CDS.664_mRNA and bin46.fa_assembly.RAST.CDS.1331_mRNA and bin46.fa_assembly.RAST.CDS.664 and bin46.fa_assembly.RAST.CDS.1331
   MetaNetX MNXR97154

16. Lysophospholipase L2 (2-acylglycerophosphotidate, n-C16:0), EC 3.1.1.5
   H2O + 2-hexadecanoyl-sn-glycerol 3-phosphate ⇌ 2 H+ + Glycerol-3-phosphate + Palmitate  (cytosol)
   Genes: bin46.fa_assembly.RAST.CDS.1703
   MetaNetX MNXR101165

17. sn-Glycerol-3-phosphate:(acceptor) 2-oxidoreductase, EC 1.1.5.3, 1.1.99.5
   FAD + H+ + Glycerol-3-phosphate ⇌ Glycerone-phosphate + FADH2  (cytosol)
   Genes: bin46.fa_assembly.RAST.CDS.2132 and bin46.fa_assembly.RAST.CDS.2132_mRNA
   Rhea 28754, 31286; KEGG R00848; MetaNetX MNXR99875

18. Lysophospholipase L2 (2-acylglycerophosphotidate, n-C14:0), EC 3.1.1.5
   H2O + 2-tetradecanoyl-sn-glycerol 3-phosphate ⇌ 2 H+ + Glycerol-3-phosphate + Myristic acid  (cytosol)
   Genes: bin46.fa_assembly.RAST.CDS.1703
   MetaNetX MNXR135862

19. Glycerophosphodiester phosphodiesterase (Glycerophosphoserine), EC 3.1.4.46
   H2O + Glycerophosphoserine ⇌ L-Serine + H+ + Glycerol-3-phosphate  (cytosol)
   Genes: bin46.fa_assembly.RAST.CDS.339 and bin46.fa_assembly.RAST.CDS.339_mRNA
   Rhea 29876; MetaNetX MNXR100412

20. Phosphatidylserine syntase (n-C18:0), EC 2.7.8.8
   L-Serine + CDP-1,2-dioctadecanoylglycerol → CMP + 2 H+ + phosphatidylserine dioctadecanoyl  (cytosol)
   MetaNetX MNXR103271

21. Phosphatidylserine decarboxylase (n-C18:0), EC 4.1.1.65
   2 H+ + phosphatidylserine dioctadecanoyl → CO2 + phosphatidylethanolamine dioctadecanoyl  (cytosol)
   Genes: bin46.fa_assembly.RAST.CDS.506 and bin46.fa_assembly.RAST.CDS.506_mRNA
   MetaNetX MNXR103234

22. glycerol-3-phosphate acyltransferase (C14:1), EC 2.3.1.15
   2 H+ + Glycerol-3-phosphate + Tetradecenoyl-ACP → ACP + 1-tetradec-7-enoyl-sn-glycerol 3-phosphate  (cytosol)
   Genes: bin46.fa_assembly.RAST.CDS.1419_mRNA and bin46.fa_assembly.RAST.CDS.1419
   MetaNetX MNXR135826

23. Lysophospholipase L1 (2-acylglycerophosphotidate, n-C14:1) (periplasm), EC 3.1.1.5
   H2O + 1-tetradec-7-enoyl-sn-glycerol 3-phosphate → 2 H+ + Glycerol-3-phosphate + tetradecenoate  (cytosol)
   Genes: bin46.fa_assembly.RAST.CDS.1703
   MetaNetX MNXR135844

24. glycerol-3-phosphate acyltransferase (C16:0), EC 2.3.1.15
   2 H+ + Glycerol-3-phosphate + Palmitoyl-ACP → ACP + 1-hexadecanoyl-sn-glycerol 3-phosphate  (cytosol)
   Genes: bin46.fa_assembly.RAST.CDS.1419_mRNA and bin46.fa_assembly.RAST.CDS.1419
   MetaNetX MNXR135827

25. 1-hexadecanoyl-sn-glycerol 3-phosphate O-acyltransferase (n-C16:0), EC 2.3.1.51
   H+ + Palmitoyl-ACP + 1-hexadecanoyl-sn-glycerol 3-phosphate → ACP + 1,2-dihexadecanoyl-sn-glycerol 3-phosphate  (cytosol)
   Genes: bin46.fa_assembly.RAST.CDS.1112
   MetaNetX MNXR135726

26. CDP-diacylglycerol synthetase (n-C16:0), EC 2.7.7.41
   CTP + 1,2-dihexadecanoyl-sn-glycerol 3-phosphate → PPi + H+ + CDP-1,2-dihexadecanoylglycerol  (cytosol)
   Genes: bin46.fa_assembly.RAST.CDS.664_mRNA and bin46.fa_assembly.RAST.CDS.1331_mRNA and bin46.fa_assembly.RAST.CDS.664 and bin46.fa_assembly.RAST.CDS.1331
   MetaNetX MNXR97157

27. Lysophospholipase L1 (2-acylglycerophosphotidate, n-C16:1) (periplasm), EC 3.1.1.5
   H2O + 1-hexadec-9-enoyl-sn-glycerol 3-phosphate ⇌ 2 H+ + Glycerol-3-phosphate + hexadecenoate  (cytosol)
   Genes: bin46.fa_assembly.RAST.CDS.1703
   MetaNetX MNXR135845

28. Lysophospholipase L1 (2-acylglycerophosphotidate, n-C14:0) (periplasm), EC 3.1.1.5
   H2O + 1-tetradecanoyl-sn-glycerol 3-phosphate ⇌ H+ + Glycerol-3-phosphate + Myristic acid  (cytosol)
   Genes: bin46.fa_assembly.RAST.CDS.1703
   MetaNetX MNXR135843

29. glycerol-3-phosphate acyltransferase (C18:0), EC 2.3.1.15
   H+ + Glycerol-3-phosphate + Octadecanoyl-ACP → ACP + 1-octadecanoyl-sn-glycerol 3-phosphate  (cytosol)
   MetaNetX MNXR135829

30. 1-octadecanoyl-sn-glycerol 3-phosphate O-acyltransferase (n-C18:0), EC 2.3.1.51
   2 H+ + Octadecanoyl-ACP + 1-octadecanoyl-sn-glycerol 3-phosphate → ACP + 1,2-dioctadecanoyl-sn-glycerol 3-phosphate  (cytosol)
   Genes: bin46.fa_assembly.RAST.CDS.1112
   MetaNetX MNXR135728

31. CDP-diacylglycerol synthetase (n-C18:0), EC 2.7.7.41
   CTP + 1,2-dioctadecanoyl-sn-glycerol 3-phosphate → PPi + H+ + CDP-1,2-dioctadecanoylglycerol  (cytosol)
   Genes: bin46.fa_assembly.RAST.CDS.664_mRNA and bin46.fa_assembly.RAST.CDS.1331_mRNA and bin46.fa_assembly.RAST.CDS.664 and bin46.fa_assembly.RAST.CDS.1331
   MetaNetX MNXR97160

32. Phosphatidylglycerol synthase (n-C18:0), EC 2.7.8.5
   Glycerol-3-phosphate + CDP-1,2-dioctadecanoylglycerol → CMP + Phosphatidylglycerophosphate dioctadecanoyl  (cytosol)
   MetaNetX MNXR102595

33. phosphatidylglycerol phosphate phosphatase (n-C18:0), EC 3.1.3.27
   Phosphatidylglycerophosphate dioctadecanoyl + H2O → Phosphate + H+ + Phosphatidylglycerol dioctadecanoyl  (cytosol)
   MetaNetX MNXR102566

34. Lysophospholipase L2 (2-acylglycerophosphoethanolamine, n-C14:0), EC 3.1.1.5
   H2O + 2-Acyl-sn-glycero-3-phosphoethanolamine tetradecanoyl ⇌ H+ + Glycerophosphoethanolamine + Myristic acid  (cytosol)
   Genes: bin46.fa_assembly.RAST.CDS.1703
   MetaNetX MNXR142325

35. Lysophospholipase L2 (2-acylglycerophosphoethanolamine, n-C18:1), EC 3.1.1.5
   H2O + 2-Acyl-sn-glycero-3-phosphoethanolamine octadec-11-enoyl ⇌ H+ + Glycerophosphoethanolamine + octadecenoate  (cytosol)
   Genes: bin46.fa_assembly.RAST.CDS.1703
   MetaNetX MNXR142330

36. Lysophospholipase L2 (2-acylglycerophosphoethanolamine, n-C18:0), EC 3.1.1.5
   H2O + 2-Acyl-sn-glycero-3-phosphoethanolamine (n-C18:0) ⇌ H+ + Glycerophosphoethanolamine + ocdca  (cytosol)
   Genes: bin46.fa_assembly.RAST.CDS.1703
   MetaNetX MNXR142329

37. Lysophospholipase L1 (2-acylglycerophosphoethanolamine, n-C14:0) (periplasm), EC 3.1.1.5
   H2O + 1-Acyl-sn-glycero-3-phosphoethanolamine tetradecanoyl ⇌ H+ + Glycerophosphoethanolamine + Myristic acid  (cytosol)
   Genes: bin46.fa_assembly.RAST.CDS.1703
   MetaNetX MNXR142311

38. Lysophospholipase L1 (2-acylglycerophosphoethanolamine, n-C12:0) (periplasm), EC 3.1.1.5
   H2O + 1-Acyl-sn-glycero-3-phosphoethanolamine dodecanoyl ⇌ H+ + Glycerophosphoethanolamine + ddca  (cytosol)
   Genes: bin46.fa_assembly.RAST.CDS.1703
   MetaNetX MNXR142310

39. sn-Glycero-3-phosphoethanolamine glycerophosphohydrolase, EC 3.1.4.2, 3.1.4.46
   H2O + Glycerophosphoethanolamine → H+ + Glycerol-3-phosphate + Aminoethanol  (cytosol)
   Genes: bin46.fa_assembly.RAST.CDS.339 and bin46.fa_assembly.RAST.CDS.339_mRNA
   Rhea 29322; KEGG R01470; MetaNetX MNXR100411, MNXR141883

40. Lysophospholipase L1 (2-acylglycerophosphoethanolamine, n-C16:0) (periplasm), EC 3.1.1.5
   H2O + 1-Acyl-sn-glycero-3-phosphoethanolamine hexadecanoyl ⇌ H+ + Palmitate + Glycerophosphoethanolamine  (cytosol)
   Genes: bin46.fa_assembly.RAST.CDS.1703
   MetaNetX MNXR142313

41. Lysophospholipase L1 (2-acylglycerophosphoglycerol, n-C16:0) (periplasm), EC 3.1.1.5
   H2O + 1-Acyl-sn-glycero-3-phosphoglycerol hexadecanoyl ⇌ H+ + Palmitate + Glycerophosphoglycerol  (cytosol)
   Genes: bin46.fa_assembly.RAST.CDS.1703
   MetaNetX MNXR135857

42. Lysophospholipase L2 (2-acylglycerophosphoglycerol, n-C16:0), EC 3.1.1.5
   H2O + 2-Acyl-sn-glycero-3-phosphoglycerol hexadecanoyl ⇌ H+ + Palmitate + Glycerophosphoglycerol  (cytosol)
   Genes: bin46.fa_assembly.RAST.CDS.1703
   MetaNetX MNXR135888

43. Glycerophosphodiester phosphodiesterase (Glycerophosphoglycerol), EC 3.1.4.46
   H2O + Glycerophosphoglycerol → H+ + Glycerol-3-phosphate + Glycerol  (cytosol)
   Genes: bin46.fa_assembly.RAST.CDS.339 and bin46.fa_assembly.RAST.CDS.339_mRNA
   Rhea 29908; MetaNetX MNXR100413

44. Lysophospholipase L1 (2-acylglycerophosphoglycerol, n-C16:1) (periplasm), EC 3.1.1.5
   H2O + 1-Acyl-sn-glycero-3-phosphoglycerol hexadec-9-enoyl ⇌ H+ + Glycerophosphoglycerol + hexadecenoate  (cytosol)
   Genes: bin46.fa_assembly.RAST.CDS.1703
   MetaNetX MNXR135858

45. Lysophospholipase L2 (2-acylglycerophosphoglycerol, n-C12:0), EC 3.1.1.5
   H2O + 2-Acyl-sn-glycero-3-phosphoglycerol dodecanoyl ⇌ H+ + ddca + Glycerophosphoglycerol  (cytosol)
   Genes: bin46.fa_assembly.RAST.CDS.1703
   MetaNetX MNXR135885

46. Lysophospholipase L1 (2-acylglycerophosphoglycerol, n-C12:0) (periplasm), EC 3.1.1.5
   H2O + 1-Acyl-sn-glycero-3-phosphoglycerol dodecanoyl ⇌ H+ + ddca + Glycerophosphoglycerol  (cytosol)
   Genes: bin46.fa_assembly.RAST.CDS.1703
   MetaNetX MNXR135854

47. Lysophospholipase L1 (2-acylglycerophosphoglycerol, n-C18:0) (periplasm), EC 3.1.1.5
   H2O + 1-Acyl-sn-glycero-3-phosphoglycerol octadecanoyl ⇌ H+ + ocdca + Glycerophosphoglycerol  (cytosol)
   Genes: bin46.fa_assembly.RAST.CDS.1703
   MetaNetX MNXR135859

48. Lysophospholipase L2 (2-acylglycerophosphoglycerol, n-C18:0), EC 3.1.1.5
   H2O + 2-Acyl-sn-glycero-3-phosphoglycerol octadecanoyl ⇌ H+ + ocdca + Glycerophosphoglycerol  (cytosol)
   Genes: bin46.fa_assembly.RAST.CDS.1703
   MetaNetX MNXR135890

49. Lysophospholipase L1 (2-acylglycerophosphoglycerol, n-C14:1) (periplasm), EC 3.1.1.5
   H2O + 1-Acyl-sn-glycero-3-phosphoglycerol tetradec-7-enoyl ⇌ H+ + Glycerophosphoglycerol + tetradecenoate  (cytosol)
   Genes: bin46.fa_assembly.RAST.CDS.1703
   MetaNetX MNXR135856

50. Lysophospholipase L2 (2-acylglycerophosphoglycerol, n-C14:0), EC 3.1.1.5
   H2O + 2-Acyl-sn-glycero-3-phosphoglycerol tetradecanoyl ⇌ H+ + Glycerophosphoglycerol + Myristic acid  (cytosol)
   Genes: bin46.fa_assembly.RAST.CDS.1703
   MetaNetX MNXR135886

51. Lysophospholipase L2 (2-acylglycerophosphoglycerol, n-C18:1), EC 3.1.1.5
   H2O + 2-Acyl-sn-glycero-3-phosphoglycerol octadec-11-enoyl ⇌ H+ + Glycerophosphoglycerol + octadecenoate  (cytosol)
   Genes: bin46.fa_assembly.RAST.CDS.1703
   MetaNetX MNXR135891

52. Lysophospholipase L1 (2-acylglycerophosphoglycerol, n-C14:0) (periplasm), EC 3.1.1.5
   H2O + 1-Acyl-sn-glycero-3-phosphoglycerol tetradecanoyl ⇌ H+ + Glycerophosphoglycerol + Myristic acid  (cytosol)
   Genes: bin46.fa_assembly.RAST.CDS.1703
   MetaNetX MNXR135855

53. Lysophospholipase L1 (2-acylglycerophosphoglycerol, n-C18:1) (periplasm), EC 3.1.1.5
   H2O + 1-Acyl-sn-glycero-3-phosphoglycerol octadec-11-enoyl ⇌ H+ + Glycerophosphoglycerol + octadecenoate  (cytosol)
   Genes: bin46.fa_assembly.RAST.CDS.1703
   MetaNetX MNXR135860

54. Lysophospholipase L2 (2-acylglycerophosphoglycerol, n-C16:1), EC 3.1.1.5
   H2O + 2-Acyl-sn-glycero-3-phosphoglycerol hexadec-9-enoyl ⇌ H+ + Glycerophosphoglycerol + hexadecenoate  (cytosol)
   Genes: bin46.fa_assembly.RAST.CDS.1703
   MetaNetX MNXR135889

55. Lysophospholipase L2 (2-acylglycerophosphoethanolamine, n-C16:1), EC 3.1.1.5
   H2O + 2-Acyl-sn-glycero-3-phosphoethanolamine hexadec-9-enoyl ⇌ H+ + Glycerophosphoethanolamine + hexadecenoate  (cytosol)
   Genes: bin46.fa_assembly.RAST.CDS.1703
   MetaNetX MNXR142328

56. Lysophospholipase L1 (2-acylglycerophosphoethanolamine, n-C14:1) (periplasm), EC 3.1.1.5
   H2O + 1-Acyl-sn-glycero-3-phosphoethanolamine tetradec-7-enoyl ⇌ H+ + Glycerophosphoethanolamine + tetradecenoate  (cytosol)
   Genes: bin46.fa_assembly.RAST.CDS.1703
   MetaNetX MNXR142312

57. 1-tetradec-7-enoyl-sn-glycerol 3-phosphate O-acyltransferase (n-C14:1), EC 2.3.1.51
   H+ + Tetradecenoyl-ACP + 1-tetradec-7-enoyl-sn-glycerol 3-phosphate → ACP + 1,2-ditetradec-7-enoyl-sn-glycerol 3-phosphate  (cytosol)
   Genes: bin46.fa_assembly.RAST.CDS.1112
   MetaNetX MNXR135725

58. CDP-diacylglycerol synthetase (n-C14:1), EC 2.7.7.41
   CTP + 1,2-ditetradec-7-enoyl-sn-glycerol 3-phosphate → PPi + H+ + CDP-1,2-ditetradec-7-enoylglycerol  (cytosol)
   Genes: bin46.fa_assembly.RAST.CDS.664_mRNA and bin46.fa_assembly.RAST.CDS.1331_mRNA and bin46.fa_assembly.RAST.CDS.664 and bin46.fa_assembly.RAST.CDS.1331
   MetaNetX MNXR97156

59. 1-tetradecanoyl-sn-glycerol 3-phosphate O-acyltransferase (n-C14:0), EC 2.3.1.51
   H+ + Myristoyl-ACP + 1-tetradecanoyl-sn-glycerol 3-phosphate → ACP + 1,2-ditetradecanoyl-sn-glycerol 3-phosphate  (cytosol)
   Genes: bin46.fa_assembly.RAST.CDS.1112 or (bin46.fa_assembly.RAST.CDS.669_mRNA and bin46.fa_assembly.RAST.CDS.669)
   MetaNetX MNXR120588

60. CDP-diacylglycerol synthetase (n-C14:0), EC 2.7.7.41
   CTP + 1,2-ditetradecanoyl-sn-glycerol 3-phosphate → PPi + H+ + CDP-1,2-ditetradecanoylglycerol  (cytosol)
   Genes: bin46.fa_assembly.RAST.CDS.664_mRNA and bin46.fa_assembly.RAST.CDS.1331_mRNA and bin46.fa_assembly.RAST.CDS.664 and bin46.fa_assembly.RAST.CDS.1331
   MetaNetX MNXR97155

61. diacylglycerol kinase (n-C14:1), EC 2.7.1.107
   ATP + 1,2-Diacyl-sn-glycerol ditetradec-7-enoyl → ADP + 1,2-ditetradec-7-enoyl-sn-glycerol 3-phosphate  (cytosol)
   Genes: bin46.fa_assembly.RAST.CDS.1442 and bin46.fa_assembly.RAST.CDS.1442_mRNA
   MetaNetX MNXR135767

62. Phosphatidylserine decarboxylase (n-C14:0), EC 4.1.1.65
   2 H+ + phosphatidylserine ditetradecanoyl → CO2 + phosphatidylethanolamine ditetradecanoyl  (cytosol)
   Genes: bin46.fa_assembly.RAST.CDS.506 and bin46.fa_assembly.RAST.CDS.506_mRNA
   MetaNetX MNXR135981

63. sn-Glycero-3-phosphocholine glycerophosphohydrolase, EC 3.1.4.2, 3.1.4.46
   H2O + Glycerophosphocholine → H+ + Glycerol-3-phosphate + Choline  (cytosol)
   Genes: bin46.fa_assembly.RAST.CDS.339 and bin46.fa_assembly.RAST.CDS.339_mRNA
   Rhea 16062, 16064; KEGG R01030; MetaNetX MNXR100410, MNXR141159

64. diacylglycerol kinase (n-C18:1), EC 2.7.1.107
   ATP + 1,2-Diacyl-sn-glycerol dioctadec-11-enoyl ⇌ ADP + 1,2-dioctadec-11-enoyl-sn-glycerol 3-phosphate  (cytosol)
   Genes: bin46.fa_assembly.RAST.CDS.1442 and bin46.fa_assembly.RAST.CDS.1442_mRNA
   MetaNetX MNXR135771

65. CDP-diacylglycerol synthetase (n-C18:1), EC 2.7.7.41
   CTP + 1,2-dioctadec-11-enoyl-sn-glycerol 3-phosphate → PPi + H+ + CDP-1,2-dioctadec-11-enoylglycerol  (cytosol)
   Genes: bin46.fa_assembly.RAST.CDS.664_mRNA and bin46.fa_assembly.RAST.CDS.1331_mRNA and bin46.fa_assembly.RAST.CDS.664 and bin46.fa_assembly.RAST.CDS.1331
   MetaNetX MNXR97161

66. diacylglycerol kinase (n-C16:0), EC 2.7.1.107
   ATP + 1,2-Diacyl-sn-glycerol dihexadecanoyl → ADP + 1,2-dihexadecanoyl-sn-glycerol 3-phosphate  (cytosol)
   Genes: bin46.fa_assembly.RAST.CDS.1442 and bin46.fa_assembly.RAST.CDS.1442_mRNA
   MetaNetX MNXR135768

67. Phosphatidylserine decarboxylase (n-C12:0), EC 4.1.1.65
   2 H+ + phosphatidylserine didodecanoyl → CO2 + phosphatidylethanolamine didodecanoyl  (cytosol)
   Genes: bin46.fa_assembly.RAST.CDS.506 and bin46.fa_assembly.RAST.CDS.506_mRNA
   MetaNetX MNXR135980

68. Phosphatidylserine decarboxylase (n-C16:1), EC 4.1.1.65
   2 H+ + phosphatidylserine dihexadec-9-enoyl → CO2 + phosphatidylethanolamine dihexadec-9enoyl  (cytosol)
   Genes: bin46.fa_assembly.RAST.CDS.506 and bin46.fa_assembly.RAST.CDS.506_mRNA
   MetaNetX MNXR135983

69. Lysophospholipase L2 (2-acylglycerophosphoglycerol, n-C14:1), EC 3.1.1.5
   H2O + 2-Acyl-sn-glycero-3-phosphoglycerol tetradec-7-enoyl → H+ + Glycerophosphoglycerol + tetradecenoate  (cytosol)
   Genes: bin46.fa_assembly.RAST.CDS.1703
   MetaNetX MNXR135887

70. diacylglycerol kinase (n-C18:0), EC 2.7.1.107
   ATP + 1,2-Diacyl-sn-glycerol dioctadecanoyl → ADP + 1,2-dioctadecanoyl-sn-glycerol 3-phosphate  (cytosol)
   Genes: bin46.fa_assembly.RAST.CDS.1442 and bin46.fa_assembly.RAST.CDS.1442_mRNA
   MetaNetX MNXR135770

71. 1-octadec-7-enoyl-sn-glycerol 3-phosphate O-acyltransferase (n-C18:1), EC 2.3.1.51
   H+ + Octadecenoyl-ACP + 1-octadec-11-enoyl-sn-glycerol 3-phosphate → ACP + 1,2-dioctadec-11-enoyl-sn-glycerol 3-phosphate  (cytosol)
   Genes: bin46.fa_assembly.RAST.CDS.1112 or (bin46.fa_assembly.RAST.CDS.669_mRNA and bin46.fa_assembly.RAST.CDS.669)
   MetaNetX MNXR135729

72. Phosphatidylserine decarboxylase (n-C16:0), EC 4.1.1.65
   2 H+ + phosphatidylserine dihexadecanoyl → CO2 + phosphatidylethanolamine dihexadecanoyl  (cytosol)
   Genes: bin46.fa_assembly.RAST.CDS.506 and bin46.fa_assembly.RAST.CDS.506_mRNA
   MetaNetX MNXR103232

73. Lysophospholipase L2 (2-acylglycerophosphoethanolamine, n-C14:1), EC 3.1.1.5
   H2O + 2-Acyl-sn-glycero-3-phosphoethanolamine tetradec-7-enoyl → H+ + Glycerophosphoethanolamine + tetradecenoate  (cytosol)
   Genes: bin46.fa_assembly.RAST.CDS.1703
   MetaNetX MNXR142326

74. 1-hexadec-7-enoyl-sn-glycerol 3-phosphate O-acyltransferase (n-C16:1), EC 2.3.1.51
   H+ + Hexadecenoyl-ACP + 1-hexadec-9-enoyl-sn-glycerol 3-phosphate → ACP + 1,2-dihexadec-9-enoyl-sn-glycerol 3-phosphate  (cytosol)
   Genes: bin46.fa_assembly.RAST.CDS.1112
   MetaNetX MNXR135727

75. CDP-diacylglycerol synthetase (n-C16:1), EC 2.7.7.41
   CTP + 1,2-dihexadec-9-enoyl-sn-glycerol 3-phosphate → PPi + H+ + CDP-1,2-dihexadec-9-enoylglycerol  (cytosol)
   Genes: bin46.fa_assembly.RAST.CDS.664_mRNA and bin46.fa_assembly.RAST.CDS.1331_mRNA and bin46.fa_assembly.RAST.CDS.664 and bin46.fa_assembly.RAST.CDS.1331
   MetaNetX MNXR97159

76. Lysophospholipase L1 (2-acylglycerophosphoethanolamine, n-C18:0) (periplasm), EC 3.1.1.5
   H2O + H+ + L-2-Lysophosphatidylethanolamine → Glycerophosphoethanolamine + ocdca  (cytosol)
   Genes: bin46.fa_assembly.RAST.CDS.1703
   MetaNetX MNXR142315

77. Phosphatidylserine decarboxylase (n-C14:1), EC 4.1.1.65
   2 H+ + phosphatidylserine ditetradec-7-enoyl → CO2 + phosphatidylethanolamine ditetradec-7-enoyl  (cytosol)
   Genes: bin46.fa_assembly.RAST.CDS.506 and bin46.fa_assembly.RAST.CDS.506_mRNA
   MetaNetX MNXR135982

78. Lysophospholipase L2 (2-acylglycerophosphotidate, n-C14:1), EC 3.1.1.5
   H2O + 2-tetradec-7-enoyl-sn-glycerol 3-phosphate → 2 H+ + Glycerol-3-phosphate + tetradecenoate  (cytosol)
   Genes: bin46.fa_assembly.RAST.CDS.1703
   MetaNetX MNXR135863

79. diacylglycerol kinase (n-C12:0), EC 2.7.1.107
   ATP + 1,2-Diacyl-sn-glycerol didodecanoyl → ADP + 1,2-didodecanoyl-sn-glycerol 3-phosphate  (cytosol)
   Genes: bin46.fa_assembly.RAST.CDS.1442 and bin46.fa_assembly.RAST.CDS.1442_mRNA
   MetaNetX MNXR135765

80. Phosphatidylserine decarboxylase (n-C18:1), EC 4.1.1.65
   2 H+ + phosphatidylserine dioctadec-11-enoyl → CO2 + phosphatidylethanolamine dioctadec-11-enoyl  (cytosol)
   Genes: bin46.fa_assembly.RAST.CDS.506 and bin46.fa_assembly.RAST.CDS.506_mRNA
   MetaNetX MNXR135984

81. diacylglycerol kinase (n-C14:0), EC 2.7.1.107
   ATP + 1,2-Diacyl-sn-glycerol ditetradecanoyl → ADP + 1,2-ditetradecanoyl-sn-glycerol 3-phosphate  (cytosol)
   Genes: bin46.fa_assembly.RAST.CDS.1442 and bin46.fa_assembly.RAST.CDS.1442_mRNA
   MetaNetX MNXR135766

82. diacylglycerol kinase (n-C16:1), EC 2.7.1.107
   ATP + 1,2-Diacyl-sn-glycerol dihexadec-9-enoyl → ADP + 1,2-dihexadec-9-enoyl-sn-glycerol 3-phosphate  (cytosol)
   Genes: bin46.fa_assembly.RAST.CDS.1442 and bin46.fa_assembly.RAST.CDS.1442_mRNA
   MetaNetX MNXR135769